EMBL GEMs Enterococcus mundtii QU 25 QU25: Purine metabolism
Organism: Enterococcus mundtii QU 25 QU25
3 reactions and 2 genes.
The model file names no subsystems; reactions are grouped by the subsystem or pathway that their identifiers have in BiGG, VMH, KEGG or MetaCyc, so a group may be only a fragment of its pathway.

1. Allantoin transport in via proton symport (ALLTNt2r)
   Allantoin [extracellular space] + H+ [extracellular space] <-> Allantoin [cytosol] + H+ [cytosol]

2. Deoxyadenosine kinase (DADNK), EC 2.7.1.76
   ATP + Deoxyadenosine -> ADP + DAMP + H+  (cytosol)
   Genes: WP_010734707.1

3. Nucleoside diphosphate kinase  ATPIDP (NDPK9), EC 2.7.4.6
   ATP + IDP -> ADP + ITP  (cytosol)
   Genes: ndk [WP_010734714_1]

Genes: WP_010734707.1, ndk